One subsystem of 28118.6 (emmamglass/Bacterial_Pathogens_GENRE_Database), a genome-scale metabolic model of Odoribacter splanchnicus: 3 reactions and 4 genes.
The model file names no subsystems; reactions are grouped by the subsystem or pathway that their identifiers have in BiGG, VMH, KEGG or MetaCyc, so a group may be only a fragment of its pathway.
Identifiers like osp:Odosp_3178 are KEGG genes, often of other species, which seem to stand in for this genome's matching genes.

- 3-Hydroxy-5-oxohexanoate + Acetyl-CoA <-> 3-Hydroxy-5-oxohexanoyl-CoA + Acetate in the cytosol. 3-hydroxy-5-oxohexanoyl-CoA:acetate CoA-transferase (EC 2.8.3.-, 2.8.3.8), encoded by osp:Odosp_3178 or osp:Odosp_3169.
- 4-Nitrophenyl phosphate + H2O <-> PNP + Phosphate in the cytosol. 4-Nitrophenylphosphatase (EC 3.1.3.1, 3.1.3.2, 3.1.3.41), encoded by halm:FCF25_07580.
- Benzamide + H2O -> NH3 + Benzoate in the cytosol. Acylamide aminohydrolase (EC 3.5.1.4), encoded by lagg:B0E33_10030.

Genes: osp:Odosp_3178, osp:Odosp_3169, halm:FCF25_07580, lagg:B0E33_10030

Subsystem: Aminobenzoate degradation